model_glucose_galactose (bioasp/seed2lp): genome-scale metabolic model of Escherichia coli str. K-12 substr. MG1655
File model_glucose_galactose.xml in the GitHub repository bioasp/seed2lp.

The model has 2583 reactions, 1805 metabolites and 1366 genes. Metabolites by compartment: cytosol 1039, periplasm 442, extracellular space 324.
The model file names no subsystems; reactions are grouped by the subsystem or pathway that their identifiers have in BiGG, VMH, KEGG or MetaCyc, so a group may be only a fragment of its pathway.

Subsystems (reactions, genes):
- Transport, Inner Membrane: 332, 248
- Exchange and demand reactions: 315, 0
- Transport, Outer Membrane Porin: 270, 7
- Glycerophospholipid metabolism: 248, 26
- Cofactor and Prosthetic Group Biosynthesis: 219, 179
- Alternate Carbon Metabolism: 194, 178
- Nucleotide Salvage Pathway: 139, 77
- Cell Envelope Biosynthesis: 134, 53
- Inorganic Ion Transport and Metabolism: 112, 82
- Lipopolysaccharide Biosynthesis / Recycling: 71, 56
- Oxidative Phosphorylation: 52, 99
- Transport, Outer Membrane: 46, 24
- Membrane Lipid Metabolism: 41, 15
- Arginine and proline metabolism: 40, 41
- Murein Recycling: 38, 29
- Purine and Pyrimidine Biosynthesis: 25, 22
- Tyrosine, Tryptophan, and Phenylalanine Metabolism: 23, 24
- tRNA charging: 22, 24
- Glycolysis / Gluconeogenesis: 22, 33
- Threonine and Lysine Metabolism: 19, 20
- Valine, leucine, and isoleucine metabolism: 16, 15
- Nitrogen metabolism: 15, 19
- Methionine Metabolism: 15, 15
- Murein Biosynthesis: 15, 10
- Citric Acid Cycle: 14, 22
- Glycine and Serine Metabolism: 14, 15
- Cysteine Metabolism: 13, 25
- Pentose phosphate pathway: 12, 15
- Pyruvate metabolism: 10, 39
- Histidine metabolism: 10, 9
- Methylglyoxal Metabolism: 9, 8
- Alanine and Aspartate Metabolism: 9, 12
- Folate Metabolism: 9, 10
- Anaplerotic Reactions: 8, 10
- Intracellular demand: 6, 0
- Glutamate metabolism: 6, 11
- Reactions with no subsystem: 5, 10
- Biomass and maintenance functions: 4, 2
- Glyoxylate Metabolism: 4, 4
- C4 photosynthetic carbon assimilation cycle, NAD-ME type: 2, 0
- C4 photosynthetic carbon assimilation cycle, NADP-ME type: 2, 0
- Alternate Carbon: 2, 1
- ROS Detoxification: 2, 4
- Transport: 2, 2
- glycerol degradation I: 1, 0
- sulfoquinovose degradation V: 1, 0
- arsenic detoxification (mammals): 1, 0
- type IV lipoteichoic acid biosynthesis (S. pneumoniae): 1, 0
- Benzoate degradation: 1, 1
- gamma-butyrobetaine degradation I: 1, 0
- Glycine, serine and threonine metabolism: 1, 1
- Alternate Carbon and Nitrogen source, Amines and Polyamines Metabolism: 1, 1
- Other Amino Acid Metabolism: 1, 1
- Sulfite metabolism: 1, 1
- Iron uptake and metabolism: 1, 3
- Butanoate metabolism: 1, 2
- Glutathione metabolism: 1, 1
- Nucleotides and nucleic acids: 1, 0
- Selenoamino acid metabolism: 1, 1
- superoxide radicals degradation: 1, 1
- Cofactor and Prosthetic Group Metabolism: 1, 4

Biomass reaction E. coli biomass objective function (iJO1366) - WT - with 53.95 GAM estimate: 0.000223 10-Formyltetrahydrofolate [cytosol] + 0.000223 2-Demethylmenaquinol 8 [cytosol] + 2.5e-05 [2Fe-2S] iron-sulfur cluster [cytosol] + 0.000248 [4Fe-4S] iron-sulfur cluster [cytosol] + 0.000223 5-Methyltetrahydrofolate [cytosol] + 0.000279 Acetyl-CoA [cytosol] + 0.000223 Adenosylcobalamin [cytosol] + 0.499149 L-Alanine [cytosol] + 0.000223 S-Adenosyl-L-methionine [cytosol] + 0.28742 L-Arginine [cytosol] + 0.234232 L-Asparagine [cytosol] + 0.234232 L-Aspartate [cytosol] + 54.12 ATP [cytosol] + 0.000116 Bis-molybdopterin guanine dinucleotide [cytosol] + 2e-06 Biotin [cytosol] + 0.004952 Calcium [cytosol] + 0.000223 Chorismate [cytosol] + 0.004952 Chloride [cytosol] + 0.002944 Cardiolipin (tetrahexadecanoyl, n-C16:0) [periplasm] + 0.00229 Cardiolipin (tetrahexadec-9-enoyl, n-C16:1) [periplasm] + 0.00118 Cardiolipin (tetraoctadec-11-enoyl, n-C18:1) [periplasm] + 0.000168 Coenzyme A [cytosol] + 2.4e-05 Co2+ [cytosol] + 0.008151 Core oligosaccharide lipid A [extracellular space] + 0.129799 CTP [cytosol] + 0.000674 Copper [cytosol] + 0.088988 L-Cysteine [cytosol] + 0.024805 DATP [cytosol] + 0.025612 DCTP [cytosol] + 0.025612 DGTP [cytosol] + 0.024805 DTTP [cytosol] + 0.000223 Enterochelin [cytosol] + 0.000223 Flavin adenine dinucleotide oxidized [cytosol] + 0.006388 Fe2+ [cytosol] + 0.007428 Iron (Fe3+) [cytosol] + 0.255712 L-Glutamine [cytosol] + 0.255712 L-Glutamate [cytosol] + 0.595297 Glycine [cytosol] + 0.154187 Glycogen [cytosol] + 0.000223 Reduced glutathione [cytosol] + 0.209121 GTP [cytosol] + 48.7529 H2O [cytosol] + 0.000223 Heme O [cytosol] + 0.092056 L-Histidine [cytosol] + 0.282306 L-Isoleucine [cytosol] + 0.18569 Potassium [cytosol] + 0.437778 L-Leucine [cytosol] + 3e-06 Lipoate (protein bound) [cytosol] + 0.333448 L-Lysine [cytosol] + 3.1e-05 Malonyl CoA [cytosol] + 0.149336 L-Methionine [cytosol] + 0.008253 Magnesium [cytosol] + 0.000223 5,10-Methylenetetrahydrofolate [cytosol] + 0.000658 Manganese [cytosol] + 7e-06 Molybdate [cytosol] + 7e-06 Molybdopterin cytosine dinucleotide [cytosol] + 7e-06 Molybdopterin guanine dinucleotide [cytosol] + 0.000223 Menaquinol 8 [cytosol] + 0.001345 Two linked disacharide tripeptide murein units (uncrosslinked, middle of chain) [periplasm] + 0.000605 Two disacharide linked murein units, tripeptide crosslinked tetrapeptide (A2pm->D-ala) (middle of chain) [periplasm] + 0.005381 Two linked disacharide tetrapeptide murein units (uncrosslinked, middle of chain) [periplasm] + 0.005448 Two disacharide linked murein units, tetrapeptide corsslinked tetrapeptide (A2pm->D-ala) (middle of chain) [periplasm] + 0.000673 Three disacharide linked murein units (tetrapeptide crosslinked tetrapeptide (A2pm->D-ala) & tetrapeptide corsslinked tetrapeptide (A2pm->D-ala)) (middle of chain) [periplasm] + 0.001787 Nicotinamide adenine dinucleotide [cytosol] + 4.5e-05 Nicotinamide adenine dinucleotide - reduced [cytosol] + 0.000112 Nicotinamide adenine dinucleotide phosphate [cytosol] + 0.000335 Nicotinamide adenine dinucleotide phosphate - reduced [cytosol] + 0.012379 Ammonium [cytosol] + 0.000307 Nickel [cytosol] + 0.012366 Phosphatidylethanolamine (dihexadecanoyl, n-C16:0) [cytosol] + 0.031798 Phosphatidylethanolamine (dihexadecanoyl, n-C16:0) [periplasm] + 0.009618 Phosphatidylethanolamine (dihexadec-9enoyl, n-C16:1) [cytosol] + 0.024732 Phosphatidylethanolamine (dihexadec-9enoyl, n-C16:1) [periplasm] + 0.004957 Phosphatidylethanolamine (dioctadec-11-enoyl, n-C18:1) [cytosol] + 0.012747 Phosphatidylethanolamine (dioctadec-11-enoyl, n-C18:1) [periplasm] + 0.005707 Phosphatidylglycerol (dihexadecanoyl, n-C16:0) [cytosol] + 0.004892 Phosphatidylglycerol (dihexadecanoyl, n-C16:0) [periplasm] + 0.004439 Phosphatidylglycerol (dihexadec-9-enoyl, n-C16:1) [cytosol] + 0.003805 Phosphatidylglycerol (dihexadec-9-enoyl, n-C16:1) [periplasm] + 0.002288 Phosphatidylglycerol (dioctadec-11-enoyl, n-C18:1) [cytosol] + 0.001961 Phosphatidylglycerol (dioctadec-11-enoyl, n-C18:1) [periplasm] + 0.180021 L-Phenylalanine [cytosol] + 0.000223 Protoheme [cytosol] + 0.214798 L-Proline [cytosol] + 0.03327 Putrescine [cytosol] + 0.000223 Pyridoxal 5'-phosphate [cytosol] + 0.000223 Ubiquinol-8 [cytosol] + 0.000223 Riboflavin [cytosol] + 0.209684 L-Serine [cytosol] + 0.000223 Siroheme [cytosol] + 0.004126 Sulfate [cytosol] + 0.006744 Spermidine [cytosol] + 9.8e-05 Succinyl-CoA [cytosol] + 0.000223 5,6,7,8-Tetrahydrofolate [cytosol] + 0.000223 Thiamine diphosphate [cytosol] + 0.246506 L-Threonine [cytosol] + 0.055234 L-Tryptophan [cytosol] + 0.133993 L-Tyrosine [cytosol] + 5.5e-05 Undecaprenyl diphosphate [cytosol] + 0.140101 UTP [cytosol] + 0.411184 L-Valine [cytosol] + 0.000324 Zinc [cytosol] => 53.95 ADP [cytosol] + 53.95 H+ [cytosol] + 53.9459 Phosphate [cytosol] + 0.749831 Diphosphate [cytosol]

Biomass reaction E. coli biomass objective function (iJO1366) - core - with 53.95 GAM estimate: 0.000223 10-Formyltetrahydrofolate [cytosol] + 2.6e-05 [2Fe-2S] iron-sulfur cluster [cytosol] + 0.000223 2-Octaprenyl-6-hydroxyphenol [cytosol] + 0.00026 [4Fe-4S] iron-sulfur cluster [cytosol] + 0.513689 L-Alanine [cytosol] + 0.000223 S-Adenosyl-L-methionine [cytosol] + 0.295792 L-Arginine [cytosol] + 0.241055 L-Asparagine [cytosol] + 0.241055 L-Aspartate [cytosol] + 54.1248 ATP [cytosol] + 0.000122 Bis-molybdopterin guanine dinucleotide [cytosol] + 2e-06 Biotin [cytosol] + 0.005205 Calcium [cytosol] + 0.005205 Chloride [cytosol] + 0.000576 Coenzyme A [cytosol] + 2.5e-05 Co2+ [cytosol] + 0.133508 CTP [cytosol] + 0.000709 Copper [cytosol] + 0.09158 L-Cysteine [cytosol] + 0.026166 DATP [cytosol] + 0.027017 DCTP [cytosol] + 0.027017 DGTP [cytosol] + 0.026166 DTTP [cytosol] + 0.000223 Flavin adenine dinucleotide oxidized [cytosol] + 0.006715 Fe2+ [cytosol] + 0.007808 Iron (Fe3+) [cytosol] + 0.26316 L-Glutamine [cytosol] + 0.26316 L-Glutamate [cytosol] + 0.612638 Glycine [cytosol] + 0.215096 GTP [cytosol] + 48.6015 H2O [cytosol] + 0.094738 L-Histidine [cytosol] + 0.290529 L-Isoleucine [cytosol] + 0.195193 Potassium [cytosol] + 0.019456 KDO(2)-lipid IV(A) [extracellular space] + 0.450531 L-Leucine [cytosol] + 0.343161 L-Lysine [cytosol] + 0.153686 L-Methionine [cytosol] + 0.008675 Magnesium [cytosol] + 0.000223 5,10-Methylenetetrahydrofolate [cytosol] + 0.000691 Manganese [cytosol] + 7e-06 Molybdate [cytosol] + 0.013894 Two disacharide linked murein units, pentapeptide crosslinked tetrapeptide (A2pm->D-ala) (middle of chain) [periplasm] + 0.001831 Nicotinamide adenine dinucleotide [cytosol] + 0.000447 Nicotinamide adenine dinucleotide phosphate [cytosol] + 0.013013 Ammonium [cytosol] + 0.000323 Nickel [cytosol] + 0.017868 Phosphatidylethanolamine (dihexadecanoyl, n-C16:0) [cytosol] + 0.045946 Phosphatidylethanolamine (dihexadecanoyl, n-C16:0) [periplasm] + 0.054154 Phosphatidylethanolamine (dihexadec-9enoyl, n-C16:1) [cytosol] + 0.02106 Phosphatidylethanolamine (dihexadec-9enoyl, n-C16:1) [periplasm] + 0.185265 L-Phenylalanine [cytosol] + 0.000223 Protoheme [cytosol] + 0.221055 L-Proline [cytosol] + 0.000223 Pyridoxal 5'-phosphate [cytosol] + 0.000223 Riboflavin [cytosol] + 0.215792 L-Serine [cytosol] + 0.000223 Siroheme [cytosol] + 0.004338 Sulfate [cytosol] + 0.000223 5,6,7,8-Tetrahydrofolate [cytosol] + 0.000223 Thiamine diphosphate [cytosol] + 0.253687 L-Threonine [cytosol] + 0.056843 L-Tryptophan [cytosol] + 0.137896 L-Tyrosine [cytosol] + 5.5e-05 Undecaprenyl diphosphate [cytosol] + 0.144104 UTP [cytosol] + 0.423162 L-Valine [cytosol] + 0.000341 Zinc [cytosol] => 53.95 ADP [cytosol] + 53.95 H+ [cytosol] + 53.9457 Phosphate [cytosol] + 0.773903 Diphosphate [cytosol]